2702.446 (emmamglass/bacterialvaginosis_interactions): Thiamine metabolism
Organism: Gardnerella vaginalis
7 reactions and 5 genes.
The model file names no subsystems; reactions are grouped by the subsystem or pathway that their identifiers have in BiGG, VMH, KEGG or MetaCyc, so a group may be only a fragment of its pathway.
Gene identifiers with a prefix, such as gva:HMPREF0424_1158, appear to be sequence matches in KEGG and can belong to other species.

reaction | equation | compartment | EC | gene rule | PMID
Hydroxyethylthiazole Kinase | 4-Methyl-5--2-hydroxyethyl-thiazole + ATP ⇌ 4-Methyl-5--2-phosphoethyl-thiazole + ADP + H+ | cytosol | 2.7.1.50 | gva:HMPREF0424_1158 | -
glycine oxidase | Glycine → Iminoglycine + 2 H+ | cytosol | 1.4.3.19 | gva:HMPREF0424_1286 | -
Hydroxymethylpyrimidine Kinase (Phosphorylating) | Toxopyrimidine + ATP ⇌ ADP + H+ + 4-Amino-5-phosphomethyl-2-methylpyrimidine | cytosol | 2.7.1.49 | gva:HMPREF0424_1159 | -
Hydroxymethylpyrimidine Phosphokinase | 4-Amino-5-phosphomethyl-2-methylpyrimidine + ATP ⇌ 4-Amino-2-methyl-5-diphosphomethylpyrimidine + ADP | cytosol | 2.7.4.7 | gva:HMPREF0424_1159 | -
Thiamine Pyrophosphokinase | Thiamin + ATP ⇌ TPP + AMP + H+ | cytosol | 2.7.6.2 | gva:HMPREF0424_0473 | -
Thiamin Diphosphate Phosphohydrolase | H2O + TPP ⇌ Phosphate + H+ + Thiamine phosphate | cytosol | 3.6.1.15 | psuu:Psuf_007680 | -
Rxnqt-4191.D | Thiamine phosphate + H2O → Phosphate + H+ + Thiamin | cytosol | 3.1.3.-, 3.1.3.100, 3.1.3.2 | psuu:Psuf_007680 | -

Genes: gva:HMPREF0424_0473, gva:HMPREF0424_1158, gva:HMPREF0424_1286, gva:HMPREF0424_1159, psuu:Psuf_007680